# Cysteine and methionine metabolism - Amycolatopsis sp. DSM 110486
KEGG pathway amyd00270
Organism: Amycolatopsis sp. DSM 110486 (Prokaryotes > Bacteria > Actinomycetota > Amycolatopsis)
Derived from the reference map by orthology, which does not show that the pathway is active here.
Only part of this genome's gene assignments is listed here.
Class: Metabolism > Amino acid metabolism

Cysteine and methionine are sulfur-containing amino acids. Cysteine is synthesized from serine through different pathways in different organism groups. In bacteria and plants, cysteine is converted from serine (via acetylserine) by transfer of hydrogen sulfide. In animals, methionine-derived homocysteine is used as sulfur source and its condensation product with serine (cystathionine) is converted to cysteine. Cysteine is metabolized to pyruvate in multiple routes. Methionine is an essential amino acid, which animals cannot synthesize. In bacteria and plants, methionine is synthesized from aspartate. S-Adenosylmethionine (SAM), synthesized from methionine and ATP, is a methyl group donor in many important transfer reactions including DNA methylation for regulation of gene expression. SAM may also be used to regenerate methionine in the methionine salvage pathway.

Methionine degradation (module M00035, partly present):
1) L-Methionine => S-Adenosyl-L-methionine. Orthophosphate + Diphosphate + S-Adenosyl-L-methionine <=> ATP + L-Methionine + H2O (R00177, EC 2.5.1.6). Catalysed by S-adenosylmethionine synthetase: metK (K1T34_32005).
2) S-Adenosyl-L-methionine => S-Adenosyl-L-homocysteine. S-Adenosyl-L-methionine + DNA cytosine <=> S-Adenosyl-L-homocysteine + 5-Methylcytosine in DNA (R04858, EC 2.1.1.37). Catalysed by DNA (cytosine-5)-methyltransferase 1: dcm (K1T34_17350).
3) S-Adenosyl-L-homocysteine => L-Homocysteine. S-Adenosyl-L-homocysteine + H2O <=> Adenosine + L-Homocysteine (R00192, EC 3.13.2.1). Catalysed by adenosylhomocysteinase: ahcY (K1T34_10270).
4) L-Serine + L-Homocysteine => L-Cystathionine. Reaction R01290.

Further reactions:
- 5'-Methylthioadenosine => S-Methyl-5-thio-D-ribose 1-phosphate. 5'-Methylthioadenosine + Orthophosphate <=> Adenine + S-Methyl-5-thio-D-ribose 1-phosphate (R01402, EC 2.4.2.28). Catalysed by purine-nucleoside/S-methyl-5'-thioadenosine phosphorylase / adenosine deaminase: pgeF (K1T34_52595).
- S-Methyl-5-thio-D-ribose 1-phosphate <=> S-Methyl-5-thio-D-ribulose 1-phosphate (R04420, EC 5.3.1.23). Catalysed by methylthioribose-1-phosphate isomerase: mtnA (K1T34_05070).
- L-Homoserine => O-Phospho-L-homoserine. ATP + L-Homoserine <=> ADP + O-Phospho-L-homoserine (R01771, EC 2.7.1.39). Catalysed by homoserine kinase: thrB (K1T34_09015).
- L-Homocysteine => L-Methionine. 5-Methyltetrahydrofolate + L-Homocysteine <=> Tetrahydrofolate + L-Methionine (R00946, EC 2.1.1.13). Catalysed by 5-methyltetrahydrofolate--homocysteine methyltransferase: metH (K1T34_34730).
- L-Homocysteine => L-Methionine. 5-Methyltetrahydropteroyltri-L-glutamate + L-Homocysteine <=> Tetrahydropteroyltri-L-glutamate + L-Methionine (R04405, EC 2.1.1.14). Catalysed by 5-methyltetrahydropteroyltriglutamate--homocysteine methyltransferase: metE (K1T34_33545).
- Mercaptopyruvate => Pyruvate. Mercaptopyruvate + Thioredoxin <=> Hydrogen sulfide + Pyruvate + Thioredoxin disulfide (R03105, EC 2.8.1.2). Catalysed by thiosulfate/3-mercaptopyruvate sulfurtransferase: K1T34_16030.
- O-Phospho-L-serine <=> 3-Phosphonooxypyruvate. O-Phospho-L-serine + 2-Oxoglutarate <=> 3-Phosphonooxypyruvate + L-Glutamate (R04173, EC 2.6.1.52). Catalysed by phosphoserine aminotransferase: serC (K1T34_13365).
- 3-Phosphonooxypyruvate <=> 3-Phospho-D-glycerate. 3-Phospho-D-glycerate + NAD+ <=> 3-Phosphonooxypyruvate + NADH + H+ (R01513, EC 1.1.1.95). Catalysed by D-3-phosphoglycerate dehydrogenase / 2-oxoglutarate reductase: serA (K1T34_27130).
- 1-Aminocyclopropane-1-carboxylate => 2-Oxobutanoate. 1-Aminocyclopropane-1-carboxylate + H2O <=> 2-Oxobutanoate + Ammonia (R00997, EC 3.5.99.7). Catalysed by 1-aminocyclopropane-1-carboxylate deaminase: K1T34_51095.
